Pentose phosphate pathway in an organism or community that the file does not name
Subsystem of iECBD_1354 (pascalaldo/bigg_models_data), a genome-scale metabolic model of an organism or community that the file does not name. It holds 12 reactions and 14 genes.
The model file names no subsystems; reactions are grouped by the subsystem or pathway that their identifiers have in BiGG, VMH, KEGG or MetaCyc, so a group may be only a fragment of its pathway.

- 6-Phospho-D-gluconate → 2-Dehydro-3-deoxy-D-gluconate 6-phosphate + H2O in the cytosol. 6-phosphogluconate dehydratase (EC 4.2.1.12), encoded by ECBD_1788.
- 2-Dehydro-3-deoxy-D-gluconate 6-phosphate → Glyceraldehyde 3-phosphate + Pyruvate in the cytosol. 2-dehydro-3-deoxy-phosphogluconate aldolase (EC 4.1.2.14, 4.1.2.55), encoded by ECBD_1789.
- Glyceraldehyde 3-phosphate + Sedoheptulose 7-phosphate ⇌ D-Erythrose 4-phosphate + D-Fructose 6-phosphate in the cytosol. transaldolase (EC 2.2.1.2), encoded by ECBD_1226 or ECBD_3610.
- Sedoheptulose 1,7-bisphosphate ⇌ Dihydroxyacetone phosphate + D-Erythrose 4-phosphate in the cytosol. Sedoheptulose 1,7-bisphosphate D-glyceraldehyde-3-phosphate-lyase (EC 4.1.2, 4.1.2.13), encoded by ECBD_0813.
- D-Erythrose 4-phosphate + D-Xylulose 5-phosphate ⇌ D-Fructose 6-phosphate + Glyceraldehyde 3-phosphate in the cytosol. transketolase (EC 2.2.1.1), encoded by ECBD_1225.
- alpha-D-Ribose 5-phosphate + D-Xylulose 5-phosphate ⇌ Glyceraldehyde 3-phosphate + Sedoheptulose 7-phosphate in the cytosol. transketolase (EC 2.2.1.1), encoded by ECBD_1225.
- ATP + Sedoheptulose 7-phosphate → ADP + H+ + Sedoheptulose 1,7-bisphosphate in the cytosol. phosphofructokinase (s7p) (EC 2.7.1, 2.7.1.11), encoded by ECBD_4108.
- D-Glucose 6-phosphate + NADP+ ⇌ 6-phospho-D-glucono-1,5-lactone + H+ + NADPH in the cytosol. glucose 6-phosphate dehydrogenase (EC 1.1.1.363, 1.1.1.49), encoded by ECBD_1787.
- 6-Phospho-D-gluconate + NADP+ → CO2 + NADPH + D-Ribulose 5-phosphate in the cytosol. phosphogluconate dehydrogenase (EC 1.1.1.351, 1.1.1.44), encoded by ECBD_1630.
- D-Ribulose 5-phosphate ⇌ D-Xylulose 5-phosphate in the cytosol. ribulose 5-phosphate 3-epimerase (EC 5.1.3.1), encoded by ECBD_3738 or ECBD_0361.
- alpha-D-Ribose 5-phosphate ⇌ D-Ribulose 5-phosphate in the cytosol. ribose-5-phosphate isomerase (EC 5.3.1.6), encoded by ECBD_0824 or ECBD_3940.
- ATP + D-Ribulose → ADP + H+ + D-Ribulose 5-phosphate in the cytosol. D-ribulokinase (D-ribulose), encoded by ECBD_0924.